pyruvate fermentation to acetate II in an organism or community that the file does not name
Subsystem of DL (cumbof/muODE), a genome-scale metabolic model of an organism or community that the file does not name. It holds 4 reactions and 4 genes.

1. pyruvate:NAD+ 2-oxidoreductase (CoA-acetylating), EC 1.8.1.4
   Pyruvate + NAD + CoA -> CO2 + NADH + Acetyl-CoA  (cytosol)
   Genes: CP102280_1_1210 or CP102280_1_1710
   KEGG R00209; MetaNetX MNXR102425

2. acetyl-CoA:phosphate acetyltransferase, EC 2.3.1.8
   Phosphate + Acetyl-CoA <-> CoA + Acetylphosphate  (cytosol)
   Genes: CP102280_1_1263
   KEGG R00230; MetaNetX MNXR103319

3. ATP:acetate phosphotransferase, EC 2.7.2.1
   ATP + Acetate <-> ADP + Acetylphosphate  (cytosol)
   Genes: CP102280_1_1264
   KEGG R00315; MetaNetX MNXR95269

4. ATP:propanoate phosphotransferase, EC 2.7.2.15, 2.7.2.1
   ATP + Propionate <-> ADP + Propionyl phosphate  (cytosol)
   Genes: CP102280_1_1264
   KEGG R01353; MetaNetX MNXR106946